One subsystem of AGORA2 Salmonella enterica subsp enterica serovar Newport str SL317, a genome-scale metabolic model of Salmonella enterica subsp enterica serovar Newport str SL317, version 2.01: 22 reactions and 21 genes.

1. S-Adenosyl-L-methionine:zymosterol C-methyltransferase
   S-Adenosyl-L-methionine + zymosterol <-> S-Adenosyl-L-homocysteine + Fecosterol + H+  (cytosol)
   Genes: SNSL317_RS13625 or WP_000816247.1

2. S-Adenosyl-L-methionine: Cycloartenol Methyltransferase
   S-Adenosyl-L-methionine + Cycloartenol <-> 24-Methylenecycloartanol + S-Adenosyl-L-homocysteine + H+  (cytosol)
   Genes: SNSL317_RS13625 or WP_000816247.1

3. S-Adenosyl-L-methionine:cytochrome-c-L-lysine N6-methyltransferase
   Protein N6,N6-dimethyl-L-lysine + S-Adenosyl-L-methionine <-> Protein N6,N6,N6-trimethyl-L-lysine + S-Adenosyl-L-homocysteine  (cytosol)
   Genes: SNSL317_RS22145

4. S-Adenosyl-L-methionine:calmodulin-L-lysine N6-methyltransferase
   S-Adenosyl-L-methionine + Calmodulin L-lysine <-> S-Adenosyl-L-homocysteine + Calmodulin N6-methyl-L-lysine + H+  (cytosol)
   Genes: SNSL317_RS22145

5. S-adenosyl-L-methionine:16-methoxy-2,3-dihydro-3-hydroxytabersonine N-methyltransferase
   16-Methoxy-2,3-dihydro-3-hydroxytabersonine + S-Adenosyl-L-methionine <-> S-Adenosyl-L-homocysteine + Deacetoxyvindoline + H+  (cytosol)
   Genes: SNSL317_RS15275 or WP_000805487.1

6. S-Adenosyl-L-methionine:5,7,4-trihydroxyflavone 4-O-methyltransferase
   S-Adenosyl-L-methionine + Apigenin <-> Acacetin + S-Adenosyl-L-homocysteine + H+  (cytosol)
   Genes: WP_000098879.1 or SNSL317_RS10945

7. hydroxycinnamoyl-CoA:anthocyanidin 3,5-diglucoside 5-O-glucoside-6-O-hydroxycinnamoyltransferase
   Caffeoyl-CoA + Pelargonidin 3,5-di-beta-D-glucoside <-> CoA + H+ + Pelargonidin 3-glucoside 5-caffeoylglucoside  (cytosol)
   Genes: SNSL317_RS17360

8. hydroxycinnamoyl-CoA:anthocyanidin 3,5-diglucoside 5-O-glucoside-6-O-hydroxycinnamoyltransferase
   Caffeoyl-CoA + Delphinidin 3,5-diglucoside <-> CoA + Delphinidin 3-glucoside 5-caffoyl-glucoside + H+  (cytosol)
   Genes: SNSL317_RS17360

9. hydroxycinnamoyl-CoA:anthocyanidin 3,5-diglucoside 5-O-glucoside-6-O-hydroxycinnamoyltransferase
   4-coumaroyl-CoA(4-) + Pelargonidin 3,5-di-beta-D-glucoside <-> Pelargonidin 3-O-beta-D-glucoside 5-O-(6-coumaroyl-beta-D-glucoside) + CoA  (cytosol)
   Genes: SNSL317_RS17360

10. hydroxycinnamoyl-CoA:anthocyanidin 3,5-diglucoside 5-O-glucoside-6-O-hydroxycinnamoyltransferase
   4-coumaroyl-CoA(4-) + Delphinidin 3,5-diglucoside <-> Delphinidin 3-O-beta-D-glucoside 5-O-(6-coumaroyl-beta-D-glucoside) + CoA  (cytosol)
   Genes: SNSL317_RS17360

11. hydroxycinnamoyl-CoA:anthocyanidin 3,5-diglucoside 5-O-glucoside-6-O-hydroxycinnamoyltransferase
   Caffeoyl-CoA + Cyanin <-> Cyanidin 3-glucoside 5-caffeoylglucoside + CoA + H+  (cytosol)
   Genes: SNSL317_RS17360

12. hydroxycinnamoyl-CoA:anthocyanidin 3,5-diglucoside 5-O-glucoside-6-O-hydroxycinnamoyltransferase
   4-coumaroyl-CoA(4-) + Cyanin <-> Cyanidin 3-O-beta-D-glucoside 5-O-(6-coumaroyl-beta-D-glucoside) + CoA  (cytosol)
   Genes: SNSL317_RS17360

13. Kievitone-hydrate hydro-lyase
   Kievitone hydrate <-> H2O + Kievitone  (cytosol)
   Genes: SNSL317_RS09570

14. 4-Methylumbelliferyl-acetate acylhydrolase
   4-Methylumbelliferyl acetate + H2O <-> Acetate + H+ + Hymecromone  (cytosol)
   Genes: SNSL317_RS20400 or WP_000801775.1

15. Malonyl-CoA:anthranilate N-malonyltransferase
   anthranilate + Malonyl-CoA <-> CoA + N-Malonylanthranilate  (cytosol)
   Genes: SNSL317_RS15120 or WP_001186673.1

16. (R)-mandelate:NAD+ 2-oxidoreductase
   NAD+ + (R)-Mandelate <-> Benzoylformate + H+ + NADH  (cytosol)
   Genes: WP_000799940.1 or SNSL317_RS18845 or WP_001289138.1

17. RCH2NH2:oxygen oxidoreductase(deaminating)(flavin-containing)
   H2O + H+ + O2 + RCH2NH2 -> Aldehyde + Hydrogen peroxide + Ammonium  (cytosol)
   Genes: WP_001094307.1

18. quercetin:oxygen 2,3-oxidoreductase (decyclizing)
   O2 + Quercetin <-> 2-Protocatechoylphloroglucinolcarboxylate + carbon monoxide  (cytosol)
   Genes: WP_000639789.1 or WP_000809969.1

19. (R)-(+)-Citronellal:NAD+ Oxidoreductase
   H2O + NAD+ + (R)-(+)-Citronellal <-> Citronellate + 2 H+ + NADH  (cytosol)
   Genes: WP_001289138.1 or SNSL317_RS18845 or WP_000799940.1

20. (S)-(-)-Citronellal:NAD+ Oxidoreductase
   H2O + NAD+ + (S)-3,7-Dimethyloct-6-enal <-> Citronellate + 2 H+ + NADH  (cytosol)
   Genes: WP_001289138.1 or WP_000799940.1 or SNSL317_RS18845

21. violaxanthin-neoxanthin isomerase (epoxide-opening)
   Violaxanthin <-> Neoxanthin  (cytosol)
   Genes: SNSL317_RS16205 or SNSL317_RS23415

22. violaxanthin-neoxanthin isomerase (epoxide-opening)
   9-cis-Neoxanthin <-> 9-cis-Violaxanthin  (cytosol)
   Genes: SNSL317_RS16205 or SNSL317_RS23415

Genes: SNSL317_RS13625, WP_000816247.1, SNSL317_RS22145, SNSL317_RS17360, SNSL317_RS09570, SNSL317_RS20400, WP_000801775.1, SNSL317_RS15120, WP_001186673.1, SNSL317_RS15275, WP_000805487.1, WP_000799940.1, SNSL317_RS18845, WP_001289138.1, WP_001094307.1, WP_000639789.1, WP_000809969.1, WP_000098879.1, SNSL317_RS10945, SNSL317_RS16205, SNSL317_RS23415

Subsystem: Flavonoid, isoflavonoid, and polyphenol metabolism